Tryptophan metabolism in Corynebacterium accolens AH4003
Subsystem of AGORA2 Corynebacterium accolens AH4003, a genome-scale metabolic model of Corynebacterium accolens AH4003, version 2.01. It holds 9 reactions and 10 genes.

1. Acetyl Coenzyme A C-Acetyltransferase, EC 2.3.1.9
   2 Acetyl-CoA <-> Acetoacetyl-CoA + CoA  (cytosol)
   Genes: (COM45_RS03545 or COM45_RS08225 or COM45_RS02215) or (COM45_RS08225 or COM45_RS02215 or COM45_RS03545)

2. anthranilate synthase, EC 4.1.3.27
   chorismate + L-glutamine -> anthranilate + L-glutamate + H+ + Pyruvate  (cytosol)
   Genes: COM45_RS02460 and COM45_RS02455

3. anthranilate phosphoribosyltransferase, EC 2.4.2.18
   anthranilate + 5-Phospho-alpha-D-ribose 1-diphosphate -> Diphosphate + N-(5-Phospho-D-ribosyl)anthranilate  (cytosol)
   Genes: COM45_RS02465

4. phosphoribosylanthranilate isomerase, EC 5.3.1.24
   N-(5-Phospho-D-ribosyl)anthranilate <-> 1-(2-Carboxyphenylamino)-1-deoxy-D-ribulose 5-phosphate  (cytosol)
   Genes: COM45_RS02470

5. indole-3-glycerol-phosphate synthase, EC 4.1.1.48
   1-(2-Carboxyphenylamino)-1-deoxy-D-ribulose 5-phosphate + H+ -> C-(3-Indolyl)-glycerol 3-phosphate + CO2 + H2O  (cytosol)
   Genes: COM45_RS02470 or COM45_RS10475

6. tryptophan synthase (indoleglycerol phosphate), EC 4.2.1.20
   C-(3-Indolyl)-glycerol 3-phosphate + L-serine -> Glyceraldehyde 3-phosphate + H2O + L-tryptophan  (cytosol)
   Genes: COM45_RS02475 and COM45_RS02480

7. (1S,2R)-1-C-(indol-3-yl)glycerol 3-phosphate, EC 4.2.1.20
   C-(3-Indolyl)-glycerol 3-phosphate <-> Glyceraldehyde 3-phosphate + Indole  (cytosol)
   Genes: COM45_RS02480 and COM45_RS02475

8. tryptophan synthase (indole), EC 4.2.1.122, 4.2.1.20
   Indole + L-serine -> H2O + L-tryptophan  (cytosol)
   Genes: COM45_RS02475 and COM45_RS02480

9. anthranilate synthase 2, EC 4.1.3.27
   chorismate + Ammonium -> anthranilate + H2O + H+ + Pyruvate  (cytosol)
   Genes: COM45_RS02455 and COM45_RS02460